272831.7 (emmamglass/PATHGENN): Lipopolysaccharide biosynthesis
Organism: Neisseria meningitidis FAM18
20 reactions and 23 genes.
The model file names no subsystems; reactions are grouped by the subsystem or pathway that their identifiers have in BiGG, VMH, KEGG or MetaCyc, so a group may be only a fragment of its pathway.
Identifiers like nmd:NMBG2136_1933 are KEGG genes, often of other species, which seem to stand in for this genome's matching genes.

- (5R)-5-[(1R)-1-hydroxy-2-(phosphonatooxy)ethyl]-1-O-phosphonato-alpha-D-lyxopyranose + H2O <-> 1-O-phosphonato-D-glycero-alpha-D-manno-heptopyranose + Phosphate in the cytosol. D-Glycero-Alpha-D-Manno-Heptose 1,7-Bisphosphate 7-Phosphohydrolase (EC 3.1.3.83), encoded by nmd:NMBG2136_1933.
- Sedoheptulose7-phosphate <-> D-Glycero-D-manno-heptose7-phosphate in the cytosol. sedoheptulose 7-phosphate isomerase (EC 5.3.1.28), encoded by nmp:NMBB_2404.
- D-Glycero-D-manno-heptose7-phosphate + ATP <-> ADP + H+ + D-Glycero-D-manno-heptose1-7-bisphosphate in the cytosol. D-glycero-D-manno-heptose 7-phosphate kinase (EC 2.7.1.167), encoded by nme:NMB0825.
- D-Glycero-D-manno-heptose1-7-bisphosphate + H2O <-> D-Glycero-D-manno-heptose1-phosphate + Phosphate in the cytosol. D-Glycero-Beta-D-Manno-Heptose 1,7-Bisphosphate 7-Phosphohydrolase (EC 3.1.3.82), encoded by nmd:NMBG2136_1933.
- ATP + D-Glycero-D-manno-heptose1-phosphate -> ADP-D-glycero-D-manno-heptose + PPi in the cytosol. D-glycero-D-manno-hepose 1-phosphate adenyltransferase (EC 2.7.7.70), encoded by nmd:NMBG2136_1975.
- ADP-D-glycero-D-manno-heptose <-> ADP-L-glycero-D-manno-heptose in the cytosol. ADP-D-glycero-D-manno-heptose 6-epimerase (EC 5.1.3.20), encoded by nmd:NMBG2136_0769.
- Sedoheptulose7-phosphate <-> (5R)-5-[(1R)-1-hydroxy-2-(phosphonatooxy)ethyl]-alpha-D-lyxopyranose in the cytosol. D-glycero-alpha-D-manno-heptose 7-phosphate aldose-ketose-isomerase (EC 5.3.1.28), encoded by nmp:NMBB_2404.
- H2O + UDP-2,3-bis(3-hydroxytetradecanoyl)glucosamine -> Lipid X + 2 H+ + UMP in the cytosol. Udp-2,3-Diacylglucosamine Pyrophosphatase (EC 3.6.1.54), encoded by nmc:NMC0483.
- UDP-2,3-bis(3-hydroxytetradecanoyl)glucosamine + Lipid X <-> Lipid A disaccharide + UDP in the cytosol. Udp-2,3-Bis(3-Hydroxytetradecanoyl)Glucosamine:2,3-Bis-(3-Hydroxytetradecanoyl)-Alpha-D-Glucosaminyl-1-Phosphate 2,3-Bis(3-Hydroxytetradecanoyl)-Glucosaminyltransferase (EC 2.4.1.182), encoded by nmp:NMBB_0213.
- Lipid A disaccharide + ATP <-> ADP + H+ + Lipid IV(A) in the cytosol. Lipid-A 4'-Kinase (EC 2.7.1.130), encoded by nmc:NMC0621 or vei:Veis_4893.
- Lipid IV(A) + CMP-KDO <-> KDO-lipid IV(A) + CMP + H+ in the cytosol. Cmp-3-Deoxy-D-Manno-Oct-2-Ulosonate:Lipid Iva 3-Deoxy-D-Manno-Oct-2-Ulosonate Transferase (EC 2.4.99.12), encoded by nmc:NMC2152 or hor:Hore_18890.
- KDO-lipid IV(A) + CMP-KDO <-> kdo2-lipid iva + CMP + H+ in the cytosol. Cmp-3-Deoxy-D-Manno-Oct-2-Ulosonate:(Kdo)-Lipid Iva 3-Deoxy-D-Manno-Oct-2-Ulosonate Transferase (EC 2.4.99.13), encoded by nmc:NMC2152 or hor:Hore_18890.
- kdo2-lipid iva + Dodecanoyl-ACP <-> Lauroyl-KDO2-lipid IV(A) + ACP in the cytosol. LAUROYLACYLTRAN-RXN (EC 2.3.1.-, 2.3.1.241), encoded by nmm:NMBM01240149_0388 or nmn:NMCC_1324.
- kdo2-lipid a + ACP <-> Lauroyl-KDO2-lipid IV(A) + Myristoyl-ACP in the cytosol. Endotoxin Synthesis (myristoyl transferase) (EC 2.3.1.-), encoded by btrh:F543_17070.
- UDP-2,3-bis(3-hydroxytetradecanoyl)glucosamine + ACP <-> UDP-3-O-(beta-hydroxymyristoyl)-D-glucosamine + HMA in the cytosol. (3R)-3-Hydroxymyristoyl-[Acyl-Carrier Protein]:Udp-3-O-[(3R)-3-Hydroxymyristoyl]-Alpha-D-Glucosamine N-Acetyltransferase (EC 2.3.1.191), encoded by nms:NMBM01240355_0183.
- UDP-3-O-(beta-hydroxymyristoyl)-N-acetylglucosamine + H2O <-> Acetate + UDP-3-O-(beta-hydroxymyristoyl)-D-glucosamine in the cytosol. LpxC deacetylase (EC 3.5.1.108), encoded by bhd:BHYOB78_09730 or nmd:NMBG2136_0025.
- UDP-N-acetylglucosamine + H+ + HMA <-> UDP-3-O-(beta-hydroxymyristoyl)-N-acetylglucosamine + ACP in the cytosol. (R)-3-Hydroxytetradecanoly-[Acyl-Carrier-Protein]:Udp-N-Acetyl-Glucosamine 3-O-(3-Hydroxytetradecanoyl)Transferase (EC 2.3.1.129), encoded by rpha:AMC79_CH02103 or nmw:NMAA_1801.
- D-Arabinose5-phosphate + H2O + Phosphoenolpyruvate -> 3-Deoxy-D-manno-octulosonate8-phosphate + Phosphate in the cytosol. 2-Dehydro-3-deoxy-D-octonate-8-phosphate (EC 2.5.1.55, 4.1.2.16), encoded by nmd:NMBG2136_1190.
- H2O + 3-Deoxy-D-manno-octulosonate8-phosphate -> Phosphate + KDO in the cytosol. 3-Deoxy-Manno-Octulosonate-8-Phosphatase (EC 3.1.3.45), encoded by nmp:NMBB_0394.
- CTP + KDO -> CMP-KDO + PPi + H+ in the cytosol. CTP:3-deoxy-D-manno-octulosonate cytidylyltransferase (EC 2.7.7.38), encoded by lyj:FKV23_08795 or nmc:NMC0624.

Genes: lyj:FKV23_08795, nmc:NMC0624, nms:NMBM01240355_0183, nmd:NMBG2136_1933, nmc:NMC2152, hor:Hore_18890, nme:NMB0825, nmp:NMBB_2404, bhd:BHYOB78_09730, nmd:NMBG2136_0025, nmc:NMC0483, nmc:NMC0621, vei:Veis_4893, nmd:NMBG2136_1975, nmd:NMBG2136_1190, btrh:F543_17070, nmm:NMBM01240149_0388, nmn:NMCC_1324, rpha:AMC79_CH02103, nmw:NMAA_1801, nmp:NMBB_0394, nmd:NMBG2136_0769, nmp:NMBB_0213